One subsystem of BI_AH_community (m-3-lab/giFBA), a genome-scale metabolic model of Bifidobacterium longum subsp. infantis ATCC 15697 = JCM 1222 = DSM 20088: 8 reactions and 4 genes.
The model file names no subsystems; reactions are grouped by the subsystem or pathway that their identifiers have in BiGG, VMH, KEGG or MetaCyc, so a group may be only a fragment of its pathway.

1. Glycerophosphodiester Phosphodiesterase (Glycerophosphocholine), EC 3.1.4.2, 3.1.4.46
   sn-Glycero-3-phosphocholine + H2O → Choline + Glycerol 3-phosphate + H+  (c__BI)
   Genes: 391904.5.peg.2383 and 391904.5.peg.2387

2. glycerol-3-phosphate cytidylyltransferase
   Glycerol 3-phosphate + CTP + H+ → CDPglycerol + Diphosphate  (c__BI)

3. Glycerol-3-Phosphate Dehydrogenase (NAD), EC 1.1.1.94
   Glycerol 3-phosphate + NAD+ ⇌ Dihydroxyacetone phosphate + H+ + NADH  (c__BI)
   Genes: 391904.5.peg.318

4. glycerol-3-phosphate dehydrogenase (NADP), EC 1.1.1.94
   Glycerol 3-phosphate + NADP+ → Dihydroxyacetone phosphate + H+ + NADPH  (c__BI)
   Genes: 391904.5.peg.318

5. Glycerophosphodiester phosphodiesterase (Glycerophosphoethanolamine), EC 3.1.4.46
   sn-Glycero-3-phosphoethanolamine + H2O → Ethanolamine + Glycerol 3-phosphate + H+  (c__BI)
   Genes: 391904.5.peg.2383 and 391904.5.peg.2387

6. glycerol-3-phosphate cytidylyltransferase
   CTP + Glycerol 3-phosphate + H+ → CDPglycerol + Diphosphate  (c__AH)

7. Glycerol-3-Phosphate Dehydrogenase (NAD), EC 1.1.1.94
   Glycerol 3-phosphate + NAD+ ⇌ Dihydroxyacetone phosphate + H+ + NADH  (c__AH)
   Genes: 411469.3.peg.2123

8. glycerol-3-phosphate dehydrogenase (NADP), EC 1.1.1.94
   Glycerol 3-phosphate + NADP+ → Dihydroxyacetone phosphate + H+ + NADPH  (c__AH)
   Genes: 411469.3.peg.2123

Genes: 391904.5.peg.318, 391904.5.peg.2383, 391904.5.peg.2387, 411469.3.peg.2123

Subsystem: Glycerophospholipid metabolism